A KEGG organism pathway
Organism: Alteromonas macleodii Balearic Sea AD45 (Prokaryotes > Bacteria > other Gammaproteobacteria > Alteromonas) (part 6 of 8)
Derived from the reference map by orthology, which does not show that the pathway is active here.

[Further reactions]
(3R)-3-Hydroxyoctadecanoyl-[acyl-carrier protein] <=> (2E)-Octadecenoyl-[acp]. (3R)-3-Hydroxyoctadecanoyl-[acyl-carrier protein] <=> (2E)-Octadecenoyl-[acp] + H2O (R07764, EC 2.3.1.-, 4.2.1.-). Catalysed by 3-hydroxyacyl-[acyl-carrier-protein] dehydratase: fabZ.
Retinol <=> Retinal. Retinol + NAD+ <=> Retinal + NADH + H+ (R02124, EC 1.1.1.1). Catalysed by S-(hydroxymethyl)glutathione dehydrogenase / alcohol dehydrogenase: AMBAS45_15075.
CoA <=> Acyl-carrier protein. CoA + Apo-[acyl-carrier protein] <=> Adenosine 3',5'-bisphosphate + Acyl-carrier protein (R01625, EC 2.7.8.7). Catalysed by holo-[acyl-carrier protein] synthase: acpS (AMBAS45_03490).
Acyl-carrier protein <=> Pantetheine 4'-phosphate. Acyl-carrier protein + H2O <=> Pantetheine 4'-phosphate + Apo-[acyl-carrier protein] (R01623, EC 3.1.4.14). Catalysed by acyl carrier protein phosphodiesterase: AMBAS45_12200.
Pantetheine 4'-phosphate <=> Dephospho-CoA. Dephospho-CoA + H2O <=> Pantetheine 4'-phosphate + AMP (R03036, EC 3.6.1.9). Catalysed by nucleoside triphosphate diphosphatase: AMBAS45_03505.
Acetoacetyl-CoA <=> Acetoacetate. Succinyl-CoA + Acetoacetate <=> Succinate + Acetoacetyl-CoA (R00410, EC 2.8.3.5). Catalysed by 3-oxoacid CoA-transferase subunit A: AMBAS45_09925; 3-oxoacid CoA-transferase subunit B: AMBAS45_09920.
(S)-3-Hydroxybutanoyl-CoA <=> (R)-3-Hydroxybutanoyl-CoA (R03276, EC 5.1.2.3). Catalysed by 3-hydroxyacyl-CoA dehydrogenase / enoyl-CoA hydratase / 3-hydroxybutyryl-CoA epimerase: fadJ; 3-hydroxyacyl-CoA dehydrogenase / enoyl-CoA hydratase / 3-hydroxybutyryl-CoA epimerase / enoyl-CoA isomerase: fadB.
Crotonoyl-CoA <=> Butanoyl-CoA. Butanoyl-CoA + NAD+ <=> Crotonoyl-CoA + NADH + H+ (R01171, EC 1.3.1.44). Catalysed by enoyl-[acyl-carrier protein] reductase / trans-2-enoyl-CoA reductase (NAD+): AMBAS45_16765.
Propanoyl-CoA <=> Propanoyl phosphate. Propanoyl-CoA + Orthophosphate <=> Propanoyl phosphate + CoA (R00921, EC 2.3.1.8). Catalysed by phosphate acetyltransferase: AMBAS45_07060.
Propanoyl-CoA <=> 2-Methylacetoacetyl-CoA. Propanoyl-CoA + Acetyl-CoA <=> CoA + 2-Methylacetoacetyl-CoA (R00927, EC 2.3.1.16). Catalysed by acetyl-CoA acyltransferase: AMBAS45_08580, fadA, fadI.
Propanoyl-CoA <=> Enzyme N6-(S-propyldihydrolipoyl)lysine. Propanoyl-CoA + Enzyme N6-(dihydrolipoyl)lysine <=> CoA + Enzyme N6-(S-propyldihydrolipoyl)lysine (R10998, EC 2.3.1.168). Catalysed by 2-oxoisovalerate dehydrogenase E2 component (dihydrolipoyl transacylase): AMBAS45_09990.
2,5-Dichloro-4-oxohex-2-enedioate <=> 2,5-Dichloro-carboxymethylenebut-2-en-4-olide. 2,5-Dichloro-carboxymethylenebut-2-en-4-olide + H2O <=> 2,5-Dichloro-4-oxohex-2-enedioate (R06835, EC 3.1.1.45). Catalysed by carboxymethylenebutenolidase: AMBAS45_14080.
L-Glutamate <=> L-Glutamine. L-Glutamine + H2O <=> L-Glutamate + Ammonia (R00256, EC 3.5.1.2, 6.3.5.5). Catalysed by glutaminase: AMBAS45_13560; carbamoyl-phosphate synthase large subunit: AMBAS45_05020, carB; carbamoyl-phosphate synthase small subunit: AMBAS45_07015.
2-Oxoglutarate <=> L-Glutamate. 2 L-Glutamate + NADP+ <=> L-Glutamine + 2-Oxoglutarate + NADPH + H+ (R00114, EC 1.4.1.13). Catalysed by glutamate synthase (NADPH) large chain: gltB; glutamate synthase (NADPH) small chain: gltD.
L-Glutamate <=> (S)-1-Pyrroline-5-carboxylate. (S)-1-Pyrroline-5-carboxylate + NAD+ + 2 H2O <=> L-Glutamate + NADH + H+ (R00707, EC 1.2.1.88). Catalysed by RHH-type transcriptional regulator, proline utilization regulon repressor / proline dehydrogenase / delta 1-pyrroline-5-carboxylate dehydrogenase: AMBAS45_02725.
2-Oxoglutarate <=> L-Glutamate. L-Glutamate + NAD+ + H2O <=> 2-Oxoglutarate + Ammonia + NADH + H+ (R00243, EC 1.4.1.2). Catalysed by glutamate dehydrogenase: AMBAS45_10085.
(4R)-4-Hydroxy-2-oxoglutarate <=> L-erythro-4-Hydroxyglutamate. L-erythro-4-Hydroxyglutamate + 2-Oxoglutarate <=> (4R)-4-Hydroxy-2-oxoglutarate + L-Glutamate (R05052, EC 2.6.1.1). Catalysed by aspartate aminotransferase: AMBAS45_11025.
L-erythro-4-Hydroxyglutamate <=> L-1-Pyrroline-3-hydroxy-5-carboxylate. L-1-Pyrroline-3-hydroxy-5-carboxylate + NAD+ + 2 H2O <=> L-erythro-4-Hydroxyglutamate + NADH + H+ (R04444, EC 1.2.1.88). Catalysed by RHH-type transcriptional regulator, proline utilization regulon repressor / proline dehydrogenase / delta 1-pyrroline-5-carboxylate dehydrogenase: AMBAS45_02725.
L-erythro-4-Hydroxyglutamate <=> L-1-Pyrroline-3-hydroxy-5-carboxylate. L-1-Pyrroline-3-hydroxy-5-carboxylate + NADP+ + 2 H2O <=> L-erythro-4-Hydroxyglutamate + NADPH + H+ (R04445, EC 1.2.1.88). Catalysed by RHH-type transcriptional regulator, proline utilization regulon repressor / proline dehydrogenase / delta 1-pyrroline-5-carboxylate dehydrogenase: AMBAS45_02725.
L-erythro-4-Hydroxyglutamate <=> L-4-Hydroxyglutamate semialdehyde. L-erythro-4-Hydroxyglutamate + NADH + H+ <=> L-4-Hydroxyglutamate semialdehyde + NAD+ + H2O (R05051, EC 1.2.1.88). Catalysed by RHH-type transcriptional regulator, proline utilization regulon repressor / proline dehydrogenase / delta 1-pyrroline-5-carboxylate dehydrogenase: AMBAS45_02725.
(4R)-4-Hydroxy-2-oxoglutarate <=> L-erythro-4-Hydroxyglutamate. D-Aspartate + (4R)-4-Hydroxy-2-oxoglutarate <=> Oxaloacetate + L-erythro-4-Hydroxyglutamate (R05053, EC 2.6.1.21). Catalysed by D-alanine transaminase: AMBAS45_11170.
L-Serine + Glyoxylate <=> Glycine + Hydroxypyruvate. L-Serine + Pyruvate <=> Hydroxypyruvate + L-Alanine (R00585, EC 2.6.1.51). Catalysed by alanine-glyoxylate transaminase / serine-glyoxylate transaminase / serine-pyruvate transaminase: AMBAS45_10015.
Hydroxypyruvate <=> 2-Hydroxy-3-oxopropanoate (R01394, EC 5.3.1.22). Catalysed by hydroxypyruvate isomerase: AMBAS45_01590.
L-Threonine <=> L-2-Amino-3-oxobutanoic acid. L-Threonine + NAD+ <=> L-2-Amino-3-oxobutanoic acid + NADH + H+ (R01465, EC 1.1.1.103). Catalysed by threonine 3-dehydrogenase: tdh (AMBAS45_00310).
L-Aspartate <=> N-Acetyl-L-aspartate. N-Acetyl-L-aspartate + H2O <=> Acetate + L-Aspartate (R00488, EC 3.5.1.15). Catalysed by aspartoacylase: AMBAS45_14605.
Pyruvate <=> (S)-Lactate. (S)-Lactate + 2 Ferricytochrome c <=> Pyruvate + 2 Ferrocytochrome c + 2 H+ (R00196, EC 1.1.2.3). Catalysed by L-lactate dehydrogenase (cytochrome): lldD (AMBAS45_16065).
Acetate <=> Acetyl adenylate. ATP + Acetate <=> Diphosphate + Acetyl adenylate (R00316, EC 6.2.1.1). Catalysed by acetyl-CoA synthetase: AMBAS45_16900.
Acetyl adenylate <=> Acetyl-CoA. Acetyl adenylate + CoA <=> AMP + Acetyl-CoA (R00236, EC 6.2.1.1). Catalysed by acetyl-CoA synthetase: AMBAS45_16900.
Acetaldehyde <=> Acetate. Acetaldehyde + NAD+ + H2O <=> Acetate + NADH + H+ (R00710, EC 1.2.1.3). Catalysed by aldehyde dehydrogenase (NAD+): AMBAS45_02400.
Acetaldehyde <=> Acetate. Acetaldehyde + NADP+ + H2O <=> Acetate + NADPH + H+ (R00711, EC 1.2.1.-). Catalysed by aldehyde dehydrogenase: AMBAS45_16000.
Pyruvate <=> Acetyl-CoA. Pyruvate + CoA + NAD+ <=> Acetyl-CoA + CO2 + NADH + H+ (R00209, EC 1.2.1.104). Catalysed by pyruvate dehydrogenase E1 component: aceE (AMBAS45_14545); dihydrolipoyl dehydrogenase: AMBAS45_14535; pyruvate dehydrogenase E2 component (dihydrolipoyllysine-residue acetyltransferase): AMBAS45_14540.
Pyruvate <=> (R)-Lactate. (R)-Lactate + NAD+ <=> Pyruvate + NADH + H+ (R00704, EC 1.1.1.28). Catalysed by D-lactate dehydrogenase (quinone): AMBAS45_12825, AMBAS45_16070; D-lactate dehydrogenase: AMBAS45_09785.
Pyruvate <=> L-Cysteine. L-Cysteine + H2O <=> Hydrogen sulfide + Pyruvate + Ammonia (R00782, EC 4.4.1.13, 4.4.1.28). Catalysed by cysteine-S-conjugate beta-lyase: AMBAS45_10380, AMBAS45_15550; L-cysteine desulfidase: AMBAS45_05600.
L-Cystine <=> Thiocysteine. L-Cystine + H2O <=> Pyruvate + Ammonia + Thiocysteine (R02408, EC 4.4.1.13). Catalysed by cysteine-S-conjugate beta-lyase: AMBAS45_10380, AMBAS45_15550.
L-Cysteate <=> 3-Sulfopyruvate. L-Cysteate + 2-Oxoglutarate <=> 3-Sulfopyruvate + L-Glutamate (R02433, EC 2.6.1.1). Catalysed by aspartate aminotransferase: AMBAS45_11025.
Pyruvate <=> D-Alanine. D-Alanine + 2-Oxoglutarate <=> Pyruvate + D-Glutamate (R01148, EC 2.6.1.21). Catalysed by D-alanine transaminase: AMBAS45_11170.
D-Alanine <=> D-Alanyl-D-alanine. ATP + 2 D-Alanine <=> ADP + Orthophosphate + D-Alanyl-D-alanine (R01150, EC 6.3.2.4). Catalysed by D-alanine-D-alanine ligase: AMBAS45_14700.
Pyruvate <=> D-Alanine. D-Amino acid + Pyruvate <=> 2-Oxo acid + D-Alanine (R01344, EC 2.6.1.21). Catalysed by D-alanine transaminase: AMBAS45_11170.
Pyruvate <=> Mercaptopyruvate. Mercaptopyruvate + Thioredoxin <=> Hydrogen sulfide + Pyruvate + Thioredoxin disulfide (R03105, EC 2.8.1.2). Catalysed by thiosulfate/3-mercaptopyruvate sulfurtransferase: AMBAS45_10345.
L-Cysteine <=> D-Cysteine (R00903, EC 5.1.1.10). Catalysed by amino-acid racemase: AMBAS45_19395.
3-Sulfinylpyruvate <=> 3-Sulfino-L-alanine. 3-Sulfino-L-alanine + 2-Oxoglutarate <=> 3-Sulfinylpyruvate + L-Glutamate (R02619, EC 2.6.1.1). Catalysed by aspartate aminotransferase: AMBAS45_11025.
L-Cysteine + [Enzyme]-cysteine <=> [Enzyme]-S-sulfanylcysteine. [Enzyme]-cysteine + L-Cysteine <=> [Enzyme]-S-sulfanylcysteine + L-Alanine (R07460, EC 2.8.1.7). Catalysed by cysteine desulfurase: AMBAS45_13425.
3-Sulfino-L-alanine <=> Hypotaurine. 3-Sulfino-L-alanine <=> Hypotaurine + CO2 (R02466, EC 4.1.1.15). Catalysed by glutamate decarboxylase: AMBAS45_17745.
Taurine <=> L-Cysteate. L-Cysteate <=> Taurine + CO2 (R01682, EC 4.1.1.15). Catalysed by glutamate decarboxylase: AMBAS45_17745.
Pyruvate <=> (R)-Lactate. (R)-Lactate + Quinone <=> Pyruvate + Hydroquinone (R11591, EC 1.1.5.12). Catalysed by D-lactate dehydrogenase (quinone): AMBAS45_12825, AMBAS45_16070.
Mercaptopyruvate <=> L-Cysteine. L-Cysteine + 2-Oxoglutarate <=> Mercaptopyruvate + Glutamate (R00896, EC 2.6.1.1). Catalysed by aspartate aminotransferase: AMBAS45_11025.
Methylglyoxal <=> Hydroxyacetone. Methylglyoxal + NADPH + H+ <=> Hydroxyacetone + NADP+ (R02528, EC 1.1.1.-). Catalysed by NADP-dependent alcohol dehydrogenase: AMBAS45_12015.
Phosphoenolpyruvate <=> Pyruvate. Nucleoside triphosphate + Pyruvate <=> NDP + Phosphoenolpyruvate (R02320, EC 2.7.1.40). Catalysed by pyruvate kinase: AMBAS45_11825.
Oxaloacetate <=> L-Aspartate. L-Aspartate + H2O + Oxygen <=> Oxaloacetate + Ammonia + Hydrogen peroxide (R00357, EC 1.4.3.16). Catalysed by L-aspartate oxidase: AMBAS45_13065.
Oxaloacetate <=> Pyruvate. Oxaloacetate + 2 Sodium cation <=> Pyruvate + CO2 + 2 Sodium cation (R12212, EC 7.2.4.2). Catalysed by oxaloacetate decarboxylase (Na+ extruding) subunit alpha: AMBAS45_05310; oxaloacetate decarboxylase (Na+ extruding) subunit gamma: AMBAS45_05305; carboxybiotin decarboxylase: AMBAS45_05315.
Glyoxylate <=> Glycolate. Glycolate + NAD+ <=> Glyoxylate + NADH + H+ (R00717, EC 1.1.1.29). Catalysed by glycerate dehydrogenase: AMBAS45_19560.
2-Oxoglutarate <=> Succinyl-CoA. 2-Oxoglutarate + CoA + NAD+ <=> Succinyl-CoA + CO2 + NADH + H+ (R08549, EC 1.2.1.105). Catalysed by 2-oxoglutarate dehydrogenase E1 component: sucA; dihydrolipoyl dehydrogenase: AMBAS45_14535; 2-oxoglutarate dehydrogenase E2 component (dihydrolipoamide succinyltransferase): AMBAS45_09665.
D-Glutamate <=> D-Glutamine. D-Glutamine + H2O <=> D-Glutamate + Ammonia (R01579, EC 3.5.1.2). Catalysed by glutaminase: AMBAS45_13560.
L-Glutamine <=> D-Glutamine (R00579, EC 5.1.1.10). Catalysed by amino-acid racemase: AMBAS45_19395.
2-Methylpropanoyl-CoA <=> 2-Methylprop-2-enoyl-CoA. 2-Methylpropanoyl-CoA + Acceptor <=> 2-Methylprop-2-enoyl-CoA + Reduced acceptor (R02661, EC 1.3.8.7). Catalysed by acyl-CoA dehydrogenase: AMBAS45_00455, AMBAS45_11285.
2-Methylprop-2-enoyl-CoA <=> (S)-3-Hydroxyisobutyryl-CoA. 2-Methylprop-2-enoyl-CoA + H2O <=> (S)-3-Hydroxyisobutyryl-CoA (R04224, EC 4.2.1.17). Catalysed by 3-hydroxyacyl-CoA dehydrogenase / enoyl-CoA hydratase / 3-hydroxybutyryl-CoA epimerase: fadJ; 3-hydroxyacyl-CoA dehydrogenase / enoyl-CoA hydratase / 3-hydroxybutyryl-CoA epimerase / enoyl-CoA isomerase: fadB.
(S)-3-Hydroxyisobutyrate <=> (S)-Methylmalonate semialdehyde. (S)-3-Hydroxyisobutyrate + NAD+ <=> (S)-Methylmalonate semialdehyde + NADH + H+ (R05066, EC 1.1.1.31). Catalysed by 3-hydroxyisobutyrate dehydrogenase: AMBAS45_16030.
(S)-Methylmalonate semialdehyde <=> Propanoyl-CoA. (S)-Methylmalonate semialdehyde + CoA + NAD+ <=> Propanoyl-CoA + CO2 + NADH + H+ (R00935, EC 1.2.1.27). Catalysed by malonate-semialdehyde dehydrogenase (acetylating) / methylmalonate-semialdehyde dehydrogenase: AMBAS45_16025.
(S)-Methylmalonate semialdehyde <=> Methylmalonate. (S)-Methylmalonate semialdehyde + NAD+ + H2O <=> Methylmalonate + NADH + H+ (R03869, EC 1.2.1.3). Catalysed by aldehyde dehydrogenase (NAD+): AMBAS45_02400.
2-Methylpropanoyl-CoA <=> [Dihydrolipoyllysine-residue (2-methylpropanoyl)transferase] S-(2-methylpropanoyl)dihydrolipoyllysine. 2-Methylpropanoyl-CoA + Enzyme N6-(dihydrolipoyl)lysine <=> CoA + [Dihydrolipoyllysine-residue (2-methylpropanoyl)transferase] S-(2-methylpropanoyl)dihydrolipoyllysine (R02662, EC 2.3.1.168). Catalysed by 2-oxoisovalerate dehydrogenase E2 component (dihydrolipoyl transacylase): AMBAS45_09990.
(9Z,12Z,15Z)-Octadecatrienoic acid <=> Phosphatidylcholine. Phosphatidylcholine + H2O <=> 1-Acyl-sn-glycero-3-phosphocholine + (9Z,12Z,15Z)-Octadecatrienoic acid (R07859, EC 3.1.1.4). Catalysed by phospholipase A1/A2: AMBAS45_13295; TAG lipase / steryl ester hydrolase / phospholipase A2 / LPA acyltransferase: AMBAS45_12465.
Phosphatidylcholine <=> Phosphatidate. Phosphatidylcholine + H2O <=> Phosphatidate + Choline (R01310, EC 3.1.4.4). Catalysed by phospholipase D1/2: AMBAS45_16175.
(9Z,12Z,15Z)-Octadecatrienoic acid <=> Phosphatidylcholine. Phosphatidylcholine + H2O <=> 2-Acyl-sn-glycero-3-phosphocholine + (9Z,12Z,15Z)-Octadecatrienoic acid (R07860, EC 3.1.1.32). Catalysed by phospholipase A1/A2: AMBAS45_13295.
Phenylpyruvate <=> 2-Hydroxyphenylacetate. Phenylpyruvate + Oxygen <=> 2-Hydroxyphenylacetate + CO2 (R01372, EC 1.13.11.27). Catalysed by 4-hydroxyphenylpyruvate dioxygenase: AMBAS45_07380.
D-Phenylalanine <=> Phenylpyruvate. D-Phenylalanine + 2-Oxoglutarate <=> Phenylpyruvate + D-Glutamate (R01582, EC 2.6.1.21). Catalysed by D-alanine transaminase: AMBAS45_11170.
2-Phenylacetamide <=> Phenylacetic acid. 2-Phenylacetamide + H2O <=> Phenylacetic acid + Ammonia (R02540, EC 3.5.1.4). Catalysed by amidase: AMBAS45_07790, AMBAS45_19065.
L-Phenylalanine <=> L-Tyrosine. Tetrahydrobiopterin + L-Phenylalanine + Oxygen <=> Dihydrobiopterin + L-Tyrosine + H2O (R01795, EC 1.14.16.1). Catalysed by phenylalanine-4-hydroxylase: phhA (AMBAS45_05365).
(S)-4-Hydroxymandelate <=> 4-Hydroxyphenylglyoxylate. (S)-4-Hydroxymandelate + Oxygen <=> 4-Hydroxyphenylglyoxylate + Hydrogen peroxide (R06633, EC 1.1.3.46). Catalysed by 4-hydroxymandelate oxidase: AMBAS45_17880.
Mandelonitrile <=> Prunasin. Prunasin + H2O <=> Mandelonitrile + D-Glucose (R02558, EC 3.2.1.21). Catalysed by beta-glucosidase: AMBAS45_18490; beta-glucosidase: AMBAS45_18500.
Prunasin <=> Amygdalin. Prunasin + D-Glucose <=> Amygdalin + H2O (R02985, EC 3.2.1.21). Catalysed by beta-glucosidase: AMBAS45_18490; beta-glucosidase: AMBAS45_18500.
Quercetin <=> Isoquercitrin. Isoquercitrin + H2O <=> Quercetin + beta-D-Glucose (R13065, EC 3.2.1.21). Catalysed by beta-glucosidase: AMBAS45_18490; beta-glucosidase: AMBAS45_18500.
Itaconate <=> Itaconyl-CoA. ATP + Itaconate + CoA <=> ADP + Orthophosphate + Itaconyl-CoA (R02404, EC 6.2.1.5). Catalysed by succinyl-CoA synthetase alpha subunit: AMBAS45_09675; succinyl-CoA synthetase beta subunit: AMBAS45_09670.
Glycerone phosphate <=> Methylglyoxal. Glycerone phosphate <=> Methylglyoxal + Orthophosphate (R01016, EC 4.2.3.3). Catalysed by methylglyoxal synthase: AMBAS45_02085.
GTP <=> GMP. GTP + H2O <=> GMP + Diphosphate (R00426, EC 3.6.1.9). Catalysed by nucleoside triphosphate diphosphatase: AMBAS45_03505.
GTP <=> Guanosine 3'-diphosphate 5'-triphosphate. ATP + GTP <=> AMP + Guanosine 3'-diphosphate 5'-triphosphate (R00429, EC 2.7.6.5). Catalysed by GTP pyrophosphokinase: relA (AMBAS45_03500); GTP diphosphokinase / guanosine-3',5'-bis(diphosphate) 3'-diphosphatase: AMBAS45_00555.
Guanosine 3'-diphosphate 5'-triphosphate <=> Guanosine 3',5'-bis(diphosphate). Guanosine 3'-diphosphate 5'-triphosphate + H2O <=> Guanosine 3',5'-bis(diphosphate) + Orthophosphate (R03409, EC 3.6.1.11, 3.6.1.40). Catalysed by exopolyphosphatase / guanosine-5'-triphosphate,3'-diphosphate pyrophosphatase: AMBAS45_02300, AMBAS45_04020.
Guanosine 3',5'-bis(diphosphate) <=> GDP. Guanosine 3',5'-bis(diphosphate) + H2O <=> GDP + Diphosphate (R00336, EC 3.1.7.2). Catalysed by GTP diphosphokinase / guanosine-3',5'-bis(diphosphate) 3'-diphosphatase: AMBAS45_00555.
GDP <=> GTP. GTP + Pyruvate <=> GDP + Phosphoenolpyruvate (R00430, EC 2.7.1.40). Catalysed by pyruvate kinase: AMBAS45_11825.
GTP <=> 3',5'-Cyclic GMP. GTP <=> 3',5'-Cyclic GMP + Diphosphate (R00434, EC 4.6.1.1). Catalysed by adenylate cyclase: AMBAS45_09060; adenylate cyclase, class 1: AMBAS45_14030.
Xanthosine 5'-phosphate <=> Xanthosine. Xanthosine 5'-phosphate + H2O <=> Xanthosine + Orthophosphate (R02719, EC 3.1.3.5). Catalysed by 5'-nucleotidase / UDP-sugar diphosphatase: AMBAS45_03065.
Xanthosine <=> Xanthine. Xanthosine + Orthophosphate <=> Xanthine + alpha-D-Ribose 1-phosphate (R02297, EC 2.4.2.1). Catalysed by purine/pyrimidine-nucleoside phosphorylase: AMBAS45_05235.
dGTP <=> dGMP. dGTP + H2O <=> dGMP + Diphosphate (R01855, EC 3.6.1.-). Catalysed by XTP/dITP diphosphohydrolase: AMBAS45_04335.
dGTP <=> Deoxyguanosine. dGTP + H2O <=> Deoxyguanosine + Triphosphate (R01856, EC 3.1.5.1). Catalysed by dGTPase: AMBAS45_11235.
Deoxyguanosine <=> dGMP. dGMP + H2O <=> Deoxyguanosine + Orthophosphate (R01968, EC 3.1.3.5, 3.1.3.89). Catalysed by 5'-deoxynucleotidase: AMBAS45_11230; 5'-nucleotidase / UDP-sugar diphosphatase: AMBAS45_03065.
Dihydrofolate <=> Folate. Dihydrofolate + NAD+ <=> Folate + NADH + H+ (R02235, EC 1.5.1.3). Catalysed by dihydrofolate reductase: AMBAS45_02665.
Folate <=> Tetrahydrofolate. Tetrahydrofolate + 2 NAD+ <=> Folate + 2 NADH + 2 H+ (R00937, EC 1.5.1.3). Catalysed by dihydrofolate reductase: AMBAS45_02665.
Tetrahydrofolate <=> 10-Formyltetrahydrofolate. 10-Formyltetrahydrofolate + H2O <=> Formate + Tetrahydrofolate (R00944, EC 3.5.1.10). Catalysed by formyltetrahydrofolate deformylase: AMBAS45_01750.
Folinic acid <=> 5,10-Methenyltetrahydrofolate. ATP + Folinic acid + H+ <=> ADP + Orthophosphate + 5,10-Methenyltetrahydrofolate (R02301, EC 6.3.3.2). Catalysed by 5-formyltetrahydrofolate cyclo-ligase: AMBAS45_14480.
Tetrahydrofolate <=> 10-Formyltetrahydrofolate. L-Methionyl-tRNA + 10-Formyltetrahydrofolate <=> Tetrahydrofolate + N-Formylmethionyl-tRNA (R03940, EC 2.1.2.9). Catalysed by methionyl-tRNA formyltransferase: fmt (AMBAS45_00110), AMBAS45_01320.
Tetrahydrofolate <=> 5,10-Methenyltetrahydrofolate. 5'-Phosphoribosylglycinamide + 5,10-Methenyltetrahydrofolate + H2O <=> 5'-Phosphoribosyl-N-formylglycinamide + Tetrahydrofolate (R04326, EC 2.1.2.2). Catalysed by phosphoribosylglycinamide formyltransferase 1: AMBAS45_10680.
Folate <=> Tetrahydrofolate. Tetrahydrofolate + 2 NADP+ <=> Folate + 2 NADPH + 2 H+ (R00940, EC 1.5.1.3). Catalysed by dihydrofolate reductase: AMBAS45_02665.
Dihydrofolate <=> Folate. Dihydrofolate + NADP+ <=> Folate + NADPH + H+ (R02236, EC 1.5.1.3). Catalysed by dihydrofolate reductase: AMBAS45_02665.
L-Methionine <=> Methanethiol. O-Acetyl-L-homoserine + Methanethiol <=> L-Methionine + Acetate (R00651, EC 2.5.1.49). Catalysed by O-acetylhomoserine (thiol)-lyase: AMBAS45_11010, AMBAS45_15455.
Thiosulfate <=> Sulfite. Thiosulfate + Cyanide ion <=> Sulfite + Thiocyanate (R01931, EC 2.8.1.1). Catalysed by thiosulfate/3-mercaptopyruvate sulfurtransferase: AMBAS45_10345; thiosulfate sulfurtransferase: AMBAS45_00315; thiosulfate sulfurtransferase: AMBAS45_15375.
P1,P4-Bis(5'-adenosyl)tetraphosphate <=> ADP. P1,P4-Bis(5'-adenosyl)tetraphosphate + H2O <=> 2 ADP (R00125, EC 3.6.1.41). Catalysed by bis(5'-nucleosyl)-tetraphosphatase (symmetrical): apaH (AMBAS45_03420).
AMP <=> Adenine. AMP + H2O <=> Adenine + D-Ribose 5-phosphate (R00182, EC 3.2.2.4). Catalysed by pyrimidine/purine-5'-nucleotide nucleosidase: AMBAS45_04630.
Adenosine <=> Adenine. Adenosine + Orthophosphate <=> Adenine + alpha-D-Ribose 1-phosphate (R01561, EC 2.4.2.1). Catalysed by purine-nucleoside/S-methyl-5'-thioadenosine phosphorylase / adenosine deaminase: AMBAS45_12855; purine/pyrimidine-nucleoside phosphorylase: AMBAS45_05235.
AMP <=> Adenine. AMP + Diphosphate <=> Adenine + 5-Phospho-alpha-D-ribose 1-diphosphate (R00190, EC 2.4.2.7). Catalysed by adenine phosphoribosyltransferase: AMBAS45_12775.
ATP <=> AMP. ATP + H2O <=> AMP + Diphosphate (R00087, EC 3.6.1.9). Catalysed by nucleoside triphosphate diphosphatase: AMBAS45_03505.
ATP <=> 3',5'-Cyclic AMP. ATP <=> 3',5'-Cyclic AMP + Diphosphate (R00089, EC 4.6.1.1). Catalysed by adenylate cyclase: AMBAS45_09060; adenylate cyclase, class 1: AMBAS45_14030.
3',5'-Cyclic AMP <=> AMP. 3',5'-Cyclic AMP + H2O <=> AMP (R00191, EC 3.1.4.53). Catalysed by 3',5'-cyclic-AMP phosphodiesterase: AMBAS45_02920.
dATP <=> dADP. dATP + Pyruvate <=> dADP + Phosphoenolpyruvate (R01138, EC 2.7.1.40). Catalysed by pyruvate kinase: AMBAS45_11825.
dADP <=> dAMP. ATP + dAMP <=> ADP + dADP (R01547, EC 2.7.4.3). Catalysed by adenylate kinase: AMBAS45_12735.
dAMP <=> Deoxyadenosine. dAMP + H2O <=> Deoxyadenosine + Orthophosphate (R02088, EC 3.1.3.5, 3.1.3.89). Catalysed by 5'-deoxynucleotidase: AMBAS45_11230; 5'-nucleotidase / UDP-sugar diphosphatase: AMBAS45_03065.
Deoxyadenosine <=> Deoxyinosine. Deoxyadenosine + H2O <=> Deoxyinosine + Ammonia (R02556, EC 3.5.4.4). Catalysed by adenosine deaminase: AMBAS45_14175.
Sulfite <=> Sulfate. Sulfite + Oxygen + H2O <=> Sulfate + Hydrogen peroxide (R00533, EC 1.8.3.1). Catalysed by sulfite oxidase: AMBAS45_18420.
L-Methionine <=> L-Methionine S-oxide. L-Methionine + Thioredoxin disulfide + H2O <=> L-Methionine S-oxide + Thioredoxin (R02025, EC 1.8.4.14). Catalysed by L-methionine (R)-S-oxide reductase: AMBAS45_10025.
Cob(I)yrinate a,c diamide <=> Adenosyl cobyrinate a,c diamide. Cob(I)yrinate a,c diamide + ATP <=> Adenosyl cobyrinate a,c diamide + Triphosphate (R05220, EC 2.5.1.17). Catalysed by cob(I)alamin adenosyltransferase: AMBAS45_08090.
1-(5'-Phosphoribosyl)-5-amino-4-imidazolecarboxamide <=> 5-Amino-4-imidazolecarboxyamide. 1-(5'-Phosphoribosyl)-5-amino-4-imidazolecarboxamide + Diphosphate <=> 5-Amino-4-imidazolecarboxyamide + 5-Phospho-alpha-D-ribose 1-diphosphate (R04378, EC 2.4.2.7). Catalysed by adenine phosphoribosyltransferase: AMBAS45_12775.
Hypoxanthine <=> Adenine. Adenine + H2O <=> Hypoxanthine + Ammonia (R01244, EC 3.5.4.2). Catalysed by adenine deaminase: AMBAS45_07720.
Dimethylallyl diphosphate <=> tRNA containing 6-isopentenyladenosine. Dimethylallyl diphosphate + tRNA adenine <=> Diphosphate + tRNA containing 6-isopentenyladenosine (R01122, EC 2.5.1.75). Catalysed by tRNA dimethylallyltransferase: AMBAS45_18225.
3-Methyl-2-oxobutanoic acid <=> L-Valine. L-Valine + Pyruvate <=> 3-Methyl-2-oxobutanoic acid + L-Alanine (R01215, EC 2.6.1.66). Catalysed by alanine-synthesizing transaminase: AMBAS45_11225.
3-Methyl-2-oxobutanoic acid <=> L-Valine. L-Valine + H2O + NAD+ <=> 3-Methyl-2-oxobutanoic acid + Ammonia + NADH + H+ (R01434, EC 1.4.1.9). Catalysed by leucine dehydrogenase: AMBAS45_05390.
3-Methyl-2-oxobutanoic acid <=> [Dihydrolipoyllysine-residue (2-methylpropanoyl)transferase] S-(2-methylpropanoyl)dihydrolipoyllysine. 3-Methyl-2-oxobutanoic acid + Enzyme N6-(lipoyl)lysine <=> [Dihydrolipoyllysine-residue (2-methylpropanoyl)transferase] S-(2-methylpropanoyl)dihydrolipoyllysine + CO2 (R01701, EC 1.2.4.4). Catalysed by 2-oxoisovalerate dehydrogenase E1 component subunit alpha: AMBAS45_09980; 2-oxoisovalerate dehydrogenase E1 component subunit beta: AMBAS45_09985.
2-Oxobutanoate <=> 2-(alpha-Hydroxypropyl)thiamine diphosphate. 2-Oxobutanoate + Thiamin diphosphate <=> 2-(alpha-Hydroxypropyl)thiamine diphosphate + CO2 (R10996, EC 1.2.4.4). Catalysed by 2-oxoisovalerate dehydrogenase E1 component subunit alpha: AMBAS45_09980; 2-oxoisovalerate dehydrogenase E1 component subunit beta: AMBAS45_09985.
2-(alpha-Hydroxypropyl)thiamine diphosphate <=> Enzyme N6-(S-propyldihydrolipoyl)lysine. 2-(alpha-Hydroxypropyl)thiamine diphosphate + Enzyme N6-(lipoyl)lysine <=> Enzyme N6-(S-propyldihydrolipoyl)lysine + Thiamin diphosphate (R10997, EC 1.2.4.4). Catalysed by 2-oxoisovalerate dehydrogenase E1 component subunit alpha: AMBAS45_09980; 2-oxoisovalerate dehydrogenase E1 component subunit beta: AMBAS45_09985.
(S)-3-Methyl-2-oxopentanoic acid <=> L-Isoleucine. L-Isoleucine + NAD+ + H2O <=> (S)-3-Methyl-2-oxopentanoic acid + Ammonia + NADH + H+ (R02196, EC 1.4.1.9). Catalysed by leucine dehydrogenase: AMBAS45_05390.
(S)-3-Methyl-2-oxopentanoic acid <=> [Dihydrolipoyllysine-residue (2-methylpropanoyl)transferase] S-(2-methylbutanoyl)dihydrolipoyllysine. (S)-3-Methyl-2-oxopentanoic acid + Enzyme N6-(lipoyl)lysine <=> [Dihydrolipoyllysine-residue (2-methylpropanoyl)transferase] S-(2-methylbutanoyl)dihydrolipoyllysine + CO2 (R04225, EC 1.2.4.4). Catalysed by 2-oxoisovalerate dehydrogenase E1 component subunit alpha: AMBAS45_09980; 2-oxoisovalerate dehydrogenase E1 component subunit beta: AMBAS45_09985.
(S)-2-Methylbutanoyl-CoA <=> [Dihydrolipoyllysine-residue (2-methylpropanoyl)transferase] S-(2-methylbutanoyl)dihydrolipoyllysine. (S)-2-Methylbutanoyl-CoA + Enzyme N6-(dihydrolipoyl)lysine <=> CoA + [Dihydrolipoyllysine-residue (2-methylpropanoyl)transferase] S-(2-methylbutanoyl)dihydrolipoyllysine (R03174, EC 2.3.1.168). Catalysed by 2-oxoisovalerate dehydrogenase E2 component (dihydrolipoyl transacylase): AMBAS45_09990.
D-Fructose <=> D-Fructose 6-phosphate. ATP + D-Fructose <=> ADP + D-Fructose 6-phosphate (R00760, EC 2.7.1.4). Catalysed by fructokinase: AMBAS45_18115.
D-Fructose 1-phosphate <=> Glycerone phosphate. D-Fructose 1-phosphate <=> Glycerone phosphate + D-Glyceraldehyde (R02568, EC 4.1.2.13). Catalysed by fructose-bisphosphate aldolase, class I: AMBAS45_03980.
alpha-D-Glucose <=> beta-D-Glucose (R01602, EC 5.1.3.3). Catalysed by aldose 1-epimerase: AMBAS45_00920.
beta-D-Glucose <=> beta-D-Glucose 6-phosphate. ATP + beta-D-Glucose <=> ADP + beta-D-Glucose 6-phosphate (R01600, EC 2.7.1.2). Catalysed by glucokinase: AMBAS45_11800.
alpha-D-Glucose 6-phosphate <=> alpha-D-Glucose. Protein N(pi)-phospho-L-histidine + D-Glucose <=> Protein histidine + alpha-D-Glucose 6-phosphate (R02738, EC 2.7.1.199). Catalysed by sugar PTS system EIIA component: AMBAS45_07365.
CTP <=> CMP. CTP + H2O <=> CMP + Diphosphate (R00515, EC 3.6.1.9, 3.6.1.-). Catalysed by nucleoside triphosphate diphosphatase: AMBAS45_03505; nucleoside triphosphate pyrophosphatase: AMBAS45_01105.
CMP <=> Cytosine. CMP + H2O <=> Cytosine + D-Ribose 5-phosphate (R00510, EC 3.2.2.10). Catalysed by pyrimidine/purine-5'-nucleotide nucleosidase: AMBAS45_04630.
CMP <=> Cytidine. CMP + H2O <=> Cytidine + Orthophosphate (R00511, EC 3.1.3.5). Catalysed by 5'-nucleotidase / UDP-sugar diphosphatase: AMBAS45_03065.
Cytidine <=> Uridine. Cytidine + H2O <=> Uridine + Ammonia (R01878, EC 3.5.4.5). Catalysed by cytidine deaminase: AMBAS45_09505.
Cytidine <=> Cytosine. Cytidine + Orthophosphate <=> Cytosine + alpha-D-Ribose 1-phosphate (R02296, EC 2.4.2.2). Catalysed by purine/pyrimidine-nucleoside phosphorylase: AMBAS45_05235.
CMP <=> Cytidine. ATP + Cytidine <=> ADP + CMP (R00513, EC 2.7.1.48). Catalysed by uridine kinase: AMBAS45_16810.
CMP <=> Cytidine. UTP + Cytidine <=> UDP + CMP (R00516). Catalysed by uridine kinase: AMBAS45_16810.
CMP <=> Cytidine. GTP + Cytidine <=> GDP + CMP (R00517, EC 2.7.1.48). Catalysed by uridine kinase: AMBAS45_16810.
CMP <=> Cytidine. dATP + Cytidine <=> dADP + CMP (R01548). Catalysed by uridine kinase: AMBAS45_16810.
CMP <=> Cytidine. dGTP + Cytidine <=> dGDP + CMP (R02091). Catalysed by uridine kinase: AMBAS45_16810.
CMP <=> Cytidine. dCTP + Cytidine <=> dCDP + CMP (R02371). Catalysed by uridine kinase: AMBAS45_16810.
CMP <=> Cytidine. dUTP + Cytidine <=> dUDP + CMP (R02372). Catalysed by uridine kinase: AMBAS45_16810.
CDP <=> CMP. ATP + CMP <=> ADP + CDP (R00512, EC 2.7.4.25). Catalysed by CMP/dCMP kinase: AMBAS45_10530.
dCTP <=> dUTP. dCTP + H2O <=> dUTP + Ammonia (R02325, EC 3.5.4.13). Catalysed by dCTP deaminase: dcd (AMBAS45_12085).
dUDP <=> dUMP. ATP + dUMP <=> ADP + dUDP (R02098, EC 2.7.4.9). Catalysed by dTMP kinase: AMBAS45_08520.
Glutaconyl-1-CoA <=> Crotonoyl-CoA. Glutaconyl-1-CoA <=> Crotonoyl-CoA + CO2 (R03028, EC 1.3.8.6, 7.2.4.5). Catalysed by carboxybiotin decarboxylase: AMBAS45_05315.
D-Lysine <=> 6-Amino-2-oxohexanoate. D-Lysine + 2-Oxo acid <=> 6-Amino-2-oxohexanoate + D-Amino acid (R02851, EC 2.6.1.21). Catalysed by D-alanine transaminase: AMBAS45_11170.

Name of this pathway: Metabolic pathways - Alteromonas macleodii Balearic Sea AD45
KEGG pathway amb01100
